Alanine and Aspartate Metabolism in an organism or community that the file does not name
Subsystem of EColiCore2 (ECC2) (marco-corrao/iCH360_paper), a genome-scale metabolic model of an organism or community that the file does not name. It holds 3 reactions.
The model file names no subsystems; reactions are grouped by the subsystem or pathway that their identifiers have in BiGG, VMH, KEGG or MetaCyc, so a group may be only a fragment of its pathway.

1. Alanine racemase (ALAR), EC 5.1.1.1
   L-Alanine <=> D-Alanine  (cytosol)

2. Asparagine synthetase (ASNS2), EC 6.3.1.1, 6.3.5.4
   L-Aspartate + ATP + Ammonium => AMP + L-Asparagine + H+ + Diphosphate  (cytosol)

3. Aspartate transaminase (ASPTA), EC 2.6.1.1
   2-Oxoglutarate + L-Aspartate <=> L-Glutamate + Oxaloacetate  (cytosol)